Taurine and hypotaurine metabolism in an organism or community that the file does not name
Subsystem of BF_SR_Cellulose (itsamit/BovineGut), a genome-scale metabolic model of an organism or community that the file does not name. It holds 6 reactions and 8 genes.
The model file names no subsystems; reactions are grouped by the subsystem or pathway that their identifiers have in BiGG, VMH, KEGG or MetaCyc, so a group may be only a fragment of its pathway.

1. 3 Sulfo L alanine carboxy lyase taurine forming (rxn01231_c0sr), EC 4.1.1.-, 4.1.1.15, 4.1.1.29
   L-Cysteate + H+ <-> CO2 + Taurine  (c0sr)
   Genes: fig|6666666.1104745.peg.694 or fig|6666666.1104745.peg.1553

2. Taurine:2-oxoglutarate aminotransferase (rxn01233_c0sr), EC 2.6.1.55
   2-Oxoglutarate + Taurine <-> Sulfoacetaldehyde + L-Glutamate  (c0sr)
   Genes: fig|6666666.1104745.peg.1816

3. 3 Sulfo L alanine carboxy lyase taurine forming (rxn01231_c0bf), EC 4.1.1.-, 4.1.1.15, 4.1.1.29
   L-Cysteate + H+ <-> CO2 + Taurine  (c0bf)
   Genes: fig|6666666.1032887.peg.2964 or fig|6666666.1032887.peg.772

4. Taurine:2-oxoglutarate aminotransferase (rxn01233_c0bf), EC 2.6.1.55
   2-Oxoglutarate + Taurine <-> Sulfoacetaldehyde + L-Glutamate  (c0bf)
   Genes: fig|6666666.1032887.peg.1385

5. ATP:acetate phosphotransferase (rxn00225_c0bf), EC 2.7.2.1, 2.7.2.15
   ATP + Acetate <-> Acetylphosphate + ADP  (c0bf)
   Genes: fig|6666666.1032887.peg.540

6. acetyl CoA phosphate acetyltransferase (rxn00173_c0bf), EC 2.3.1.8
   Phosphate + Acetyl-CoA <-> CoA + Acetylphosphate  (c0bf)
   Genes: fig|6666666.1032887.peg.539

Genes: fig|6666666.1104745.peg.694, fig|6666666.1104745.peg.1553, fig|6666666.1104745.peg.1816, fig|6666666.1032887.peg.2964, fig|6666666.1032887.peg.772, fig|6666666.1032887.peg.540, fig|6666666.1032887.peg.539, fig|6666666.1032887.peg.1385